Pathway: Biosynthesis of nucleotide sugars - Malaciobacter pacificus
KEGG pathway apai01250
Organism: Malaciobacter pacificus (Prokaryotes > Bacteria > Campylobacterota > Malaciobacter)
Projected from a reference pathway through KEGG orthologs, so not all of it need apply to this organism.
Class: Pathway map

[UDP-MurNAc biosynthesis, Fru-6P => UDP-MurNAc (module M00995, complete in this genome)]
1. D-Fructose 6-phosphate => D-Glucosamine 6-phosphate. L-Glutamine + D-Fructose 6-phosphate <=> L-Glutamate + D-Glucosamine 6-phosphate (R00768, EC 2.6.1.16). Catalysed by glutamine---fructose-6-phosphate transaminase (isomerizing): glmS (APAC_0484).
2. D-Glucosamine 6-phosphate => alpha-D-Glucosamine 1-phosphate. alpha-D-Glucosamine 1-phosphate <=> D-Glucosamine 6-phosphate (R02060, EC 5.4.2.10). Catalysed by phosphoglucosamine mutase: glmM (APAC_0192).
3. alpha-D-Glucosamine 1-phosphate => N-Acetyl-alpha-D-glucosamine 1-phosphate. Acetyl-CoA + alpha-D-Glucosamine 1-phosphate <=> CoA + N-Acetyl-alpha-D-glucosamine 1-phosphate (R05332, EC 2.3.1.157). Catalysed by bifunctional UDP-N-acetylglucosamine pyrophosphorylase / glucosamine-1-phosphate N-acetyltransferase: glmU (APAC_2441).
4. N-Acetyl-alpha-D-glucosamine 1-phosphate => UDP-N-acetyl-alpha-D-glucosamine. UTP + N-Acetyl-alpha-D-glucosamine 1-phosphate <=> Diphosphate + UDP-N-acetyl-alpha-D-glucosamine (R00416, EC 2.7.7.23). Catalysed by bifunctional UDP-N-acetylglucosamine pyrophosphorylase / glucosamine-1-phosphate N-acetyltransferase: glmU.
5. UDP-N-acetyl-alpha-D-glucosamine => UDP-N-acetyl-3-(1-carboxyvinyl)-D-glucosamine. Phosphoenolpyruvate + UDP-N-acetyl-alpha-D-glucosamine <=> UDP-N-acetyl-3-(1-carboxyvinyl)-D-glucosamine + Orthophosphate (R00660, EC 2.5.1.7). Catalysed by UDP-N-acetylglucosamine 1-carboxyvinyltransferase: murA (APAC_1841).
6. UDP-N-acetyl-3-(1-carboxyvinyl)-D-glucosamine => UDP-N-acetylmuramate. UDP-N-acetylmuramate + NAD+ <=> UDP-N-acetyl-3-(1-carboxyvinyl)-D-glucosamine + NADH + H+ (R03191, EC 1.3.1.98). Catalysed by UDP-N-acetylmuramate dehydrogenase: murB (APAC_2465). Alternatively: UDP-N-acetylmuramate + NADP+ <=> UDP-N-acetyl-3-(1-carboxyvinyl)-D-glucosamine + NADPH + H+ (R03192, EC 1.3.1.98). Catalysed by UDP-N-acetylmuramate dehydrogenase: murB.

[CMP-KDO biosynthesis, ribulose-5P => CMP-KDO (module M00063, complete in this genome)]
1. D-Ribulose 5-phosphate => D-Arabinose 5-phosphate. D-Arabinose 5-phosphate <=> D-Ribulose 5-phosphate (R01530, EC 5.3.1.13). Catalysed by arabinose-5-phosphate isomerase: kpsF (APAC_0076).
2. D-Arabinose 5-phosphate => 3-Deoxy-D-manno-octulosonate 8-phosphate. 3-Deoxy-D-manno-octulosonate 8-phosphate + Orthophosphate <=> Phosphoenolpyruvate + D-Arabinose 5-phosphate + H2O (R03254, EC 2.5.1.55). Catalysed by 2-dehydro-3-deoxyphosphooctonate aldolase (KDO 8-P synthase): kdsA (APAC_1836).
3. 3-Deoxy-D-manno-octulosonate 8-phosphate => 3-Deoxy-D-manno-octulosonate. 3-Deoxy-D-manno-octulosonate 8-phosphate + H2O <=> 3-Deoxy-D-manno-octulosonate + Orthophosphate (R03350, EC 3.1.3.45). Catalysed by 3-deoxy-D-manno-octulosonate 8-phosphate phosphatase (KDO 8-P phosphatase): kdsC (APAC_1247).
4. 3-Deoxy-D-manno-octulosonate => CMP-3-deoxy-D-manno-octulosonate. CTP + 3-Deoxy-D-manno-octulosonate <=> Diphosphate + CMP-3-deoxy-D-manno-octulosonate (R03351, EC 2.7.7.38). Catalysed by 3-deoxy-manno-octulosonate cytidylyltransferase (CMP-KDO synthetase): kdsB (APAC_1541).

[dTDP-L-Rha biosynthesis, Glc-1P => dTDP-L-Rha (module M00793, complete in this genome)]
1. D-Glucose 1-phosphate => dTDP-glucose. dTTP + D-Glucose 1-phosphate <=> Diphosphate + dTDP-glucose (R02328, EC 2.7.7.24). Catalysed by glucose-1-phosphate thymidylyltransferase: APAC_1743.
2. dTDP-glucose => dTDP-4-oxo-6-deoxy-D-glucose. dTDP-glucose <=> dTDP-4-oxo-6-deoxy-D-glucose + H2O (R06513, EC 4.2.1.46). Catalysed by dTDP-glucose 4,6-dehydratase: APAC_1740.
3. dTDP-4-oxo-6-deoxy-D-glucose <=> dTDP-4-dehydro-beta-L-rhamnose (R06514, EC 5.1.3.13). Catalysed by dTDP-4-dehydrorhamnose 3,5-epimerase: APAC_1742.
4. dTDP-4-dehydro-beta-L-rhamnose => dTDP-L-rhamnose. dTDP-L-rhamnose + NADP+ <=> dTDP-4-dehydro-beta-L-rhamnose + NADPH + H+ (R02777, EC 1.1.1.133). Catalysed by dTDP-4-dehydrorhamnose reductase: APAC_1741.

[CMP-Leg5Ac7Ac biosynthesis, UDP-BacNAc4NAc => CMP-Leg5Ac7Ac (module M01011, complete in this genome)]
1. UDP-N,N'-diacetylbacillosamine => 2,4-Diacetamido-2,4,6-trideoxy-D-mannopyranose. UDP-N,N'-diacetylbacillosamine + H2O <=> UDP + 2,4-Diacetamido-2,4,6-trideoxy-D-mannopyranose (R10187, EC 3.2.1.184). Catalysed by GDP/UDP-N,N'-diacetylbacillosamine 2-epimerase (hydrolysing): legG (APAC_2451).
2. 2,4-Diacetamido-2,4,6-trideoxy-D-mannopyranose => N,N'-Diacetyllegionaminate. 2,4-Diacetamido-2,4,6-trideoxy-D-mannopyranose + Phosphoenolpyruvate + H2O <=> N,N'-Diacetyllegionaminate + Orthophosphate (R10304, EC 2.5.1.101). Catalysed by N,N'-diacetyllegionaminate synthase: APAC_2452.
3. N,N'-Diacetyllegionaminate => CMP-N,N'-diacetyllegionaminate. CTP + N,N'-Diacetyllegionaminate <=> CMP-N,N'-diacetyllegionaminate + Diphosphate (R10182, EC 2.7.7.82). Catalysed by CMP-N,N'-diacetyllegionaminic acid synthase: APAC_2449.

[UDP-ManNAcA biosynthesis, UDP-GlcNAc => UDP-ManNAcA (module M01014, complete in this genome)]
1. UDP-N-acetyl-alpha-D-glucosamine <=> UDP-N-acetyl-D-mannosamine (R00420, EC 5.1.3.14). Catalysed by UDP-N-acetylglucosamine 2-epimerase (non-hydrolysing): APAC_0706.
2. UDP-N-acetyl-D-mannosamine => UDP-N-acetyl-D-mannosaminouronate. UDP-N-acetyl-D-mannosamine + 2 NAD+ + H2O <=> UDP-N-acetyl-D-mannosaminouronate + 2 NADH + 2 H+ (R03317, EC 1.1.1.336). Catalysed by UDP-N-acetyl-D-mannosaminuronic acid dehydrogenase: APAC_0707.

[GDP-D-Rha4N biosynthesis, Fru-6P => GDP-D-Rha4N (module M01006, partly present)]
1. D-Fructose 6-phosphate <=> D-Mannose 6-phosphate. Reaction R00772. No gene is listed for this step.
2. D-Mannose 6-phosphate <=> D-Mannose 1-phosphate (R01818, EC 5.4.2.8). Catalysed by phosphomannomutase / phosphoglucomutase: APAC_1869, APAC_1996.
3. D-Mannose 1-phosphate => GDP-mannose. GTP + D-Mannose 1-phosphate <=> Diphosphate + GDP-mannose (R00885, EC 2.7.7.13). Catalysed by mannose-1-phosphate guanylyltransferase: APAC_0705.
4. GDP-mannose => GDP-4-dehydro-6-deoxy-D-mannose. Reaction R00888. No gene is listed for this step.
5. GDP-4-dehydro-6-deoxy-D-mannose => GDP-4-amino-4,6-dideoxy-alpha-D-mannose. GDP-4-amino-4,6-dideoxy-alpha-D-mannose + 2-Oxoglutarate <=> GDP-4-dehydro-6-deoxy-D-mannose + L-Glutamate (R10460, EC 2.6.1.102). Catalysed by perosamine synthetase: APAC_2454.

[UDP-Glc biosynthesis, Glc => UDP-Glc (module M00549, partly present)]
1. alpha-D-Glucose => alpha-D-Glucose 6-phosphate. Reaction R01786 or R02189. No gene is listed for this step.
2. alpha-D-Glucose 6-phosphate => D-Glucose 1-phosphate. D-Glucose 1-phosphate <=> alpha-D-Glucose 6-phosphate (R00959, EC 5.4.2.2). Catalysed by phosphomannomutase / phosphoglucomutase: APAC_1869, APAC_1996.
3. D-Glucose 1-phosphate => UDP-glucose. UTP + D-Glucose 1-phosphate <=> Diphosphate + UDP-glucose (R00289, EC 2.7.7.9). Catalysed by UTP--glucose-1-phosphate uridylyltransferase: galU (APAC_1870).

[UDP-GalNAcA biosynthesis, UDP-GlcNAc => UDP-GalNAcA (module M01036, partly present)]
1. UDP-N-acetyl-alpha-D-glucosamine => UDP-N-acetyl-2-amino-2-deoxy-D-glucuronate. UDP-N-acetyl-alpha-D-glucosamine + 2 NAD+ + H2O <=> UDP-N-acetyl-2-amino-2-deoxy-D-glucuronate + 2 NADH + 2 H+ (R00421, EC 1.1.1.136). Catalysed by UDP-N-acetyl-D-glucosamine/UDP-N-acetyl-D-galactosamine dehydrogenase: APAC_1747.
2. UDP-N-acetyl-2-amino-2-deoxy-D-glucuronate <=> UDP-N-acetyl-D-galactosaminuronic acid. Reaction R08706. No gene is listed for this step.
3. From the substrate of step 1: UDP-N-acetyl-alpha-D-glucosamine <=> UDP-N-acetyl-D-galactosamine. Reaction R00418. No gene is listed for this step.
4. UDP-N-acetyl-D-galactosamine => UDP-N-acetyl-D-galactosaminuronic acid. UDP-N-acetyl-D-galactosamine + 2 NAD+ + H2O <=> UDP-N-acetyl-D-galactosaminuronic acid + 2 NADH + 2 H+ (R06894, EC 1.1.1.-). Catalysed by UDP-N-acetyl-D-glucosamine/UDP-N-acetyl-D-galactosamine dehydrogenase: APAC_1747.

[Further reactions]
* UDP-glucose => UDP-glucuronate. UDP-glucose + H2O + 2 NAD+ <=> UDP-glucuronate + 2 NADH + 2 H+ (R00286, EC 1.1.1.22). Catalysed by UDPglucose 6-dehydrogenase: APAC_0704.
* alpha-D-Glucose 6-phosphate <=> D-Fructose 6-phosphate (R13199, EC 5.3.1.9). Catalysed by glucose-6-phosphate isomerase: pgi (APAC_1871).

[Modules complete in this genome]
* CMP-KDO biosynthesis, ribulose-5P => CMP-KDO (M00063)
* dTDP-L-Rha biosynthesis, Glc-1P => dTDP-L-Rha (M00793)
* UDP-GlcNAc biosynthesis, prokaryotes, Fru-6P => UDP-GlcNAc (M00909)
* UDP-MurNAc biosynthesis, Fru-6P => UDP-MurNAc (M00995)
* UDP-ManNAcA biosynthesis, UDP-GlcNAc => UDP-ManNAcA (M01014)
* CMP-Leg5Ac7Ac biosynthesis, UDP-BacNAc4NAc => CMP-Leg5Ac7Ac (M01011)
